Transport [c, lp] in Saccharomyces cerevisiae S288C
Subsystem of tarmod3 (hongzhonglu/AlphaGEM), a genome-scale metabolic model of Saccharomyces cerevisiae S288C. It holds 34 reactions.

1. ergosterol transport
   ergosterol [cytosol] ⇌ ergosterol [lp]

2. H+ diffusion
   H+ [cytosol] ⇌ H+ [lp]

3. coenzyme A: cytoplasm to LP
   CoA [cytosol] ⇌ CoA [lp]
   Evidence: PMID 22672422
   Note: MetaNetX ID curated (PR #220)

4. hexadecanoate (n-C16:0) transport, cytoplasm-lipid particle
   palmitate [cytosol] ⇌ palmitate [lp]

5. hexadecenoate (n-C16:1) transport, cytoplasm-lipid particle
   palmitoleate [cytosol] ⇌ palmitoleate [lp]

6. octadecanoate (n-C18:0) transport, cytoplasm-lipid particle
   stearate [cytosol] ⇌ stearate [lp]

7. octadecenoate (n-C18:1) transport, cytoplasm-lipid particle
   oleate [cytosol] ⇌ oleate [lp]

8. lauroyl-CoA transport, cytoplasm-lipid particle
   lauroyl-CoA [cytosol] ⇌ lauroyl-CoA [lp]

9. myristoyl-CoA transport, cytoplasm-lipid particle
   myristoyl-CoA [cytosol] ⇌ myristoyl-CoA [lp]

10. palmitoyl-CoA transport, cytoplasm-lipid particle
   palmitoyl-CoA [cytosol] ⇌ palmitoyl-CoA [lp]

11. palmitoleoyl-CoA transport, cytoplasm-lipid particle
   palmitoleoyl-CoA(4-) [cytosol] ⇌ palmitoleoyl-CoA(4-) [lp]

12. stearoyl-CoA transport, cytoplasm-lipid particle
   stearoyl-CoA [cytosol] ⇌ stearoyl-CoA [lp]

13. oleoyl-CoA transport, cytoplasm-lipid particle
   oleoyl-CoA [cytosol] ⇌ oleoyl-CoA [lp]

14. glycerol 3-phosphate transport, cytoplasm-lipid particle
   glycerol 3-phosphate [cytosol] ⇌ glycerol 3-phosphate [lp]

15. dihydroxyacetone phosphate transport, cytoplasm-lipid particle
   dihydroxyacetone phosphate [cytosol] ⇌ dihydroxyacetone phosphate [lp]

16. NADPH transport, cytoplasm-lipid particle
   NADPH [cytosol] ⇌ NADPH [lp]

17. NADP(+) transport, cytoplasm-lipid particle
   NADP(+) [cytosol] ⇌ NADP(+) [lp]

18. ATP transport, cytoplasm-lipid particle
   ATP [cytosol] ⇌ ATP [lp]

19. AMP transport, cytoplasm-lipid particle
   AMP [cytosol] ⇌ AMP [lp]

20. diphosphate transport, cytoplasm-lipid particle
   diphosphate [cytosol] ⇌ diphosphate [lp]

21. diglyceride (1-16:0, 2-16:1) transport, cytoplasm-lipid particle
   diglyceride (1-16:0, 2-16:1) [cytosol] ⇌ diglyceride (1-16:0, 2-16:1) [lp]

22. diglyceride (1-16:1, 2-16:1) transport, cytoplasm-lipid particle
   diglyceride (1-16:1, 2-16:1) [cytosol] ⇌ diglyceride (1-16:1, 2-16:1) [lp]

23. diglyceride (1-18:0, 2-16:1) transport, cytoplasm-lipid particle
   diglyceride (1-18:0, 2-16:1) [cytosol] ⇌ diglyceride (1-18:0, 2-16:1) [lp]

24. diglyceride (1-18:1, 2-16:1) transport, cytoplasm-lipid particle
   diglyceride (1-18:1, 2-16:1) [cytosol] ⇌ diglyceride (1-18:1, 2-16:1) [lp]

25. diglyceride (1-16:0, 2-18:1) transport, cytoplasm-lipid particle
   diglyceride (1-16:0, 2-18:1) [cytosol] ⇌ diglyceride (1-16:0, 2-18:1) [lp]

26. diglyceride (1-16:1, 2-18:1) transport, cytoplasm-lipid particle
   diglyceride (1-16:1, 2-18:1) [cytosol] ⇌ diglyceride (1-16:1, 2-18:1) [lp]

27. diglyceride (1-18:0, 2-18:1) transport, cytoplasm-lipid particle
   diglyceride (1-18:0, 2-18:1) [cytosol] ⇌ diglyceride (1-18:0, 2-18:1) [lp]

28. diglyceride (1-18:1, 2-18:1) transport, cytoplasm-lipid particle
   diglyceride (1-18:1, 2-18:1) [cytosol] ⇌ diglyceride (1-18:1, 2-18:1) [lp]

29. H2O transport, cytoplasm-lipid particle
   H2O [cytosol] ⇌ H2O [lp]

30. glycerol transport, lipid particle-cytoplasm
   glycerol [lp] ⇌ glycerol [cytosol]

31. docosanoyl-CoA transport, lipid particle-cytoplasm
   docosanoyl-CoA [lp] ⇌ docosanoyl-CoA [cytosol]

32. tetracosanoyl-CoA transport, lipid particle-cytoplasm
   tetracosanoyl-CoA [lp] ⇌ tetracosanoyl-CoA [cytosol]

33. hexacosanoyl-CoA transport, lipid particle-cytoplasm
   hexacosanoyl-CoA [lp] ⇌ hexacosanoyl-CoA [cytosol]

34. farnesyl diphosphate transport
   farnesyl diphosphate [cytosol] ⇌ farnesyl diphosphate [lp]
   Note: added after Gapfilling (PR #185); seed:rxn13290; unknown transporter